Pathway: Pentose phosphate pathway - Methanosarcina sp. MTP4
KEGG pathway metm00030
Organism: Methanosarcina sp. MTP4 (Prokaryotes > Archaea > Methanobacteriota > Methanosarcina)
Genes are placed on KEGG's reference pathway by orthology. The organism may not use every step.
Class: Metabolism > Carbohydrate metabolism

## Pentose phosphate pathway, archaea, fructose-6P => ribose-5P (module M00580, complete in this genome)
Step 1: D-Fructose 6-phosphate <=> D-arabino-Hex-3-ulose 6-phosphate. D-arabino-Hex-3-ulose 6-phosphate <=> D-Fructose 6-phosphate (R05339, EC 5.3.1.27). Catalysed by 6-phospho-3-hexuloisomerase: MSMTP_2178; 3-hexulose-6-phosphate synthase / 6-phospho-3-hexuloisomerase: MSMTP_0201.
Step 2: D-arabino-Hex-3-ulose 6-phosphate <=> D-Ribulose 5-phosphate. D-Ribulose 5-phosphate + Formaldehyde <=> D-arabino-Hex-3-ulose 6-phosphate (R05338, EC 4.1.2.43). Catalysed by bifunctional enzyme Fae/Hps: MSMTP_0040; 3-hexulose-6-phosphate synthase / 6-phospho-3-hexuloisomerase: MSMTP_0201.
Step 3: D-Ribulose 5-phosphate <=> D-Ribose 5-phosphate. D-Ribose 5-phosphate <=> D-Ribulose 5-phosphate (R01056, EC 5.3.1.6). Catalysed by ribose 5-phosphate isomerase A: MSMTP_1256.

## Further reactions
D-Fructose 6-phosphate <=> alpha-D-Glucose 6-phosphate. alpha-D-Glucose 6-phosphate <=> D-Fructose 6-phosphate (R13199, EC 5.3.1.9). Catalysed by glucose-6-phosphate isomerase, archaeal: MSMTP_0145, MSMTP_2621.
alpha-D-Glucose 6-phosphate <=> beta-D-Glucose 6-phosphate (R02739, EC 5.3.1.9). Catalysed by glucose-6-phosphate isomerase, archaeal: MSMTP_0145, MSMTP_2621.
D-Fructose 1,6-bisphosphate <=> D-Glyceraldehyde 3-phosphate. D-Fructose 1,6-bisphosphate <=> Glycerone phosphate + D-Glyceraldehyde 3-phosphate (R01068, EC 4.1.2.13). Catalysed by fructose-bisphosphate aldolase / 6-deoxy-5-ketofructose 1-phosphate synthase: MSMTP_0658; fructose-bisphosphate aldolase / 2-amino-3,7-dideoxy-D-threo-hept-6-ulosonate synthase: MSMTP_0060, MSMTP_2943.
D-Ribose 5-phosphate <=> 5-Phospho-alpha-D-ribose 1-diphosphate. ATP + D-Ribose 5-phosphate <=> AMP + 5-Phospho-alpha-D-ribose 1-diphosphate (R01049, EC 2.7.6.1). Catalysed by ribose-phosphate pyrophosphokinase: MSMTP_0873.
D-Glyceraldehyde => D-Glycerate. D-Glyceraldehyde + H2O + Oxidized ferredoxin <=> D-Glycerate + H+ + Reduced ferredoxin (R08571, EC 1.2.7.5). Catalysed by aldehyde:ferredoxin oxidoreductase: MSMTP_1936, MSMTP_1518, MSMTP_0445.
D-Fructose 1,6-bisphosphate => D-Fructose 6-phosphate. D-Fructose 1,6-bisphosphate + H2O <=> D-Fructose 6-phosphate + Orthophosphate (R00762, EC 3.1.3.11). Catalysed by fructose-1,6-bisphosphatase II: MSMTP_2421.
D-Fructose 6-phosphate => D-Fructose 1,6-bisphosphate. ADP + D-Fructose 6-phosphate <=> AMP + D-Fructose 1,6-bisphosphate (R05805, EC 2.7.1.146). Catalysed by ADP-dependent phosphofructokinase/glucokinase: MSMTP_2385, MSMTP_2386.
alpha-D-Glucose 6-phosphate <=> beta-D-Fructose 6-phosphate (R02740, EC 5.3.1.9). Catalysed by glucose-6-phosphate isomerase, archaeal: MSMTP_0145, MSMTP_2621.
alpha-D-Ribose 1-phosphate <=> D-Ribose 5-phosphate (R01057, EC 5.4.2.2). Catalysed by phosphomannomutase / phosphoglucomutase: MSMTP_3044.
D-Ribose 1,5-bisphosphate <=> D-Ribulose 1,5-bisphosphate (R10555, EC 5.3.1.29). Catalysed by ribose 1,5-bisphosphate isomerase: MSMTP_2960.

## Modules complete in this genome
PRPP biosynthesis, ribose-5P => PRPP (M00005)
Pentose phosphate pathway, archaea, fructose-6P => ribose-5P (M00580)
Pentose bisphosphate pathway (nucleoside degradation), archaea, nucleoside/NMP => 3-PGA/glycerone phosphate (M00968)
